SRR9205656.asm1 (Gibbons-Lab/2021_microbiome_course_data): Selenoamino acid metabolism
Organism: an organism or community that the file does not name
6 reactions and 6 genes.
The model file names no subsystems; reactions are grouped by the subsystem or pathway that their identifiers have in BiGG, VMH, KEGG or MetaCyc, so a group may be only a fragment of its pathway.

1. Se-Adenosylselenohomocysteine hydrolase (SEAHCYSHYD), EC 3.3.1.1
   H2O + Se-Adenosylselenohomocysteine => Adenosine + Selenohomocysteine  (cytosol)
   Genes: k141_120_38
   MetaNetX MNXR104302

2. Se-Adenosylselenohomocysteine hydrolase (SEAHCYSHYD_1), EC 3.3.1.1
   H2O + Se-Adenosylselenohomocysteine <=> Adenosine + Selenohomocysteine  (cytosol)
   Genes: k141_120_38
   MetaNetX MNXR104302

3. Selenate adenylyltransferase (SELADT), EC 2.7.7.4
   ATP + H+ + Selenate => Adenylylselenate + Diphosphate  (cytosol)
   Genes: k141_21_15 or (k141_21_16 and k141_21_17)
   MetaNetX MNXR104310

4. Adenylyl-selenate kinase (ADSELK), EC 2.7.1.25
   Adenylylselenate + ATP => 3'-Phosphoadenylylselenate + ADP + H+  (cytosol)
   Genes: k141_21_15 or (k141_21_16 and k141_21_17)
   MetaNetX MNXR95491

5. O3-Acetyl-L-serine acetate-lyase (adding hydrogen sulfide), cytosol (ACSERL), EC 2.5.1.47
   O-Acetyl-L-serine + Selenide => Acetate + Selenocysteine  (cytosol)
   Genes: k141_13_7
   KEGG R03601; MetaNetX MNXR95414

6. Selenocysteine lyase (nadph) (SELCYSLY3)
   NADPH + Selenocysteine => L-Alanine + NADP+ + Selenide  (cytosol)
   Genes: k141_107_5
   MetaNetX MNXR104313

Genes: k141_13_7, k141_21_15, k141_21_16, k141_21_17, k141_120_38, k141_107_5